Cardiolipin Biosynthesis CL(16:0/16:1(9Z)/20:4(5Z,8Z,11Z,14Z)/22:5(4Z,7Z,10Z,13Z,16Z)) (SMP0301757)

Organism: Mus musculus
Category: Metabolite Pathway / Metabolic

Summary
Cardiolipin (CL) is an important component of the inner mitochondrial membrane where it constitutes about 20% of the total lipid composition. It is essential for the optimal function of numerous enzymes that are involved in mitochondrial energy metabolism (Wikipedia). Cardiolipin biosynthesis occurs mainly in the mitochondria, but there also exists an alternative synthesis route for CDP-diacylglycerol that takes place in the endoplasmic reticulum. This second route may supplement this pathway. All membrane-localized enzymes are coloured dark green in the image. First, dihydroxyacetone phosphate (or glycerone phosphate) from glycolysis is used by the cytosolic enzyme glycerol-3-phosphate dehydrogenase [NAD(+)] to synthesize sn-glycerol 3-phosphate. Second, the mitochondrial outer membrane enzyme glycerol-3-phosphate acyltransferase esterifies an acyl-group to the sn-1 position of sn-glycerol 3-phosphate to form 1-acyl-sn-glycerol 3-phosphate (lysophosphatidic acid or LPA). Third, the enzyme 1-acyl-sn-glycerol-3-phosphate acyltransferase converts LPA into phosphatidic acid (PA or 1,2-diacyl-sn-glycerol 3-phosphate) by esterifying an acyl-group to the sn-2 position of the glycerol backbone. PA is then transferred to the inner mitochondrial membrane to continue cardiolipin synthesis. Fourth, magnesium-dependent phosphatidate cytidylyltransferase catalyzes the conversion of PA into CDP-diacylglycerol. Fifth, CDP-diacylglycerol--glycerol-3-phosphate 3-phosphatidyltransferase synthesizes phosphatidylglycerophosphate (PGP). Sixth, phosphatidylglycerophosphatase and protein-tyrosine phosphatase dephosphorylates PGP to form phosphatidylglycerol (PG). Last, cardiolipin synthase catalyzes the synthesis of cardiolipin by transferring a phosphatidyl group from a second CDP-diacylglycerol to PG. It requires a divalent metal cation cofactor.

Reactions among these elements
1. Dihydroxyacetone phosphate + NADH => Glycerol 3-phosphate + NAD; catalyst: Glycerol-3-phosphate dehydrogenase [NAD(+)], cytoplasmic (Gpd1)

Proteins
Glycerol-3-phosphate dehydrogenase [NAD(+)], cytoplasmic (Gpd1, P13707); Glycerol-3-phosphate dehydrogenase [NAD(+)], cytoplasmic (Gpd1, Q5DTS5); 1-Acyl-sn-glycerol-3-phosphate acyltransferase epsilon (Agpat5, Q9D1E8); 1-acyl-sn-glycerol-3-phosphate acyltransferase epsilon (Agpat5, Q8CGN6); Phosphatidate cytidylyltransferase 2 (Cds2, Q99L43); Phosphatidate cytidylyltransferase 2 (Cds2, Q6NSU1); CDP-diacylglycerol--glycerol-3-phosphate 3-phosphatidyltransferase, mitochondrial (Pgs1, Q8BHF7); CDP-diacylglycerol--glycerol-3-phosphate 3-phosphatidyltransferase, mitochondrial (Pgs1, Q8R4R7); Phosphatidylglycerophosphatase and protein-tyrosine phosphatase 1 (Ptpmt1, Q66GT5); Phosphatidylglycerophosphatase and protein-tyrosine phosphatase 1 (Ptpmt1, Q9D622); Glycerol-3-phosphate acyltransferase; Cardiolipin synthase

Genes in the diagram
Gpam, Crls1

Metabolites
CDP-DG(14:0/14:0); CDP-DG(16:0/14:0); Coenzyme A; Cytidine monophosphate; Cytidine triphosphate; Dihydroxyacetone phosphate; Glycerol 3-phosphate; Hydrogen Ion; LysoPA(16:0/0:0); NAD; NADH; Oleoyl-CoA; PA(16:0/14:0); PG(16:0/16:0); PGP(16:0/14:0); Phosphate; Pyrophosphate; Tetradecanoyl-CoA ; Water

References
PMID 3027100, PMID 3755721, PMID 3015943, PMID 1721057, PMID 16682971, PMID 16141072